Pentose and glucuronate interconversions in Salmonella enterica subsp enterica serovar Enteritidis str SE10
Subsystem of AGORA2 Salmonella enterica subsp enterica serovar Enteritidis str SE10, a genome-scale metabolic model of Salmonella enterica subsp enterica serovar Enteritidis str SE10, version 2.01. It holds 30 reactions and 54 genes.

- 2-Dehydro-3-deoxy-L-pentonate <-> glycolaldehyde + Pyruvate in the cytosol. 2-dehydro-3-deoxy-D-pentonate aldolase, encoded by WP_001198739.1.
- 2-Dehydro-3-deoxy-D-fuconate <-> (R)-lactaldehyde + Pyruvate in the cytosol. 2-Dehydro-3-deoxy-D-fuconate glycolaldehyde, encoded by WP_001198739.1.
- H+ + (R)-lactaldehyde + NADH <-> (R)-propane-1,2-diol + NAD+ in the cytosol. lacaldehyde reductase (R-propane-1,2-diol forming) (EC 1.1.1.77), encoded by WP_000013564.1 or SEE10_RS25050 or WP_000009264.1.
- H+ + (R)-lactaldehyde + NADPH <-> (R)-propane-1,2-diol + NADP+ in the cytosol. Lacaldehyde reductase (R-propane-1,2-diol forming), NADPH (EC 1.1.1.21), encoded by SEE10_RS41665.
- D-ribulose 5-phosphate(2-) <-> D-Arabinose 5-phosphate in the cytosol. arabinose-5-phosphate isomerase (EC 5.3.1.13), encoded by SEE10_RS30605 or SEE10_RS25270.
- D-Arabinose + ATP <-> ADP + D-Arabinose 5-phosphate + H+ in the cytosol. ATP:D-arabinose 5-phosphotransferase, encoded by SEE10_RS28695.
- D-Altronate -> 2-Dehydro-3-deoxy-D-gluconate + H2O in the cytosol. altronate hydrolase (EC 4.2.1.7), encoded by SEE10_RS32620.
- 2-Dehydro-3-deoxy-D-gluconate + ATP -> 2-Dehydro-3-deoxy-D-gluconate 6-phosphate + ADP + H+ in the cytosol. 2-dehydro-3-deoxygluconokinase (EC 2.7.1.178, 2.7.1.45), encoded by SEE10_RS41065.
- 2-Dehydro-3-deoxy-D-gluconate + NAD+ <-> 2,5-Diketo-3-deoxy-D-gluconate + H+ + NADH in the cytosol. 2-deoxy-D-gluconate 3-dehydrogenase, encoded by SEE10_RS25265 or WP_000602485.1.
- L-arabinose <-> L-Ribulose in the cytosol. L-arabinose isomerase (EC 5.3.1.4), encoded by (WP_000151703.1 or SEE10_RS29900) or (WP_001170622.1 or SEE10_RS38210 or SEE10_RS46850 or SEE10_RS42150 or SEE10_RS36080).
- 2-Deoxy-D-gluconate + NAD+ <-> 3-Dehydro-2-deoxy-D-gluconate + H+ + NADH in the cytosol. 2-deoxy-D-gluconate 3-dehydrogenase, encoded by SEE10_RS25265 or WP_000602485.1.
- D-ribose <-> D-ribulose in the cytosol. D ribose aldose ketose isomerase, encoded by SEE10_RS37750.
- L-Galactono-1,4-lactone + O2 <-> L-ascorbate + Hydrogen peroxide + H+ in the cytosol. L-Galactono-1,4-lactone:oxygen 3-oxidoreductase, encoded by WP_000853982.1.
- D-gluconate + NAD+ <-> 5-Dehydro-D-gluconate + H+ + NADH in the cytosol. D-Gluconate:NAD+ 5-oxidoreductase, encoded by WP_000125686.1 or WP_000998685.1.
- gamma-D-Galactonolactone + H2O <-> D-Galactonate + H+ in the cytosol. D-Galactono-1,4-lactone hydroxyacylhydrolase, encoded by WP_000560527.1.
- ATP + D-Galacturonate <-> ADP + D-Galacturonate 1-phosphate in the cytosol. ATP:D-galacturonate 1-phosphotransferase, encoded by WP_000132082.1.
- D-glucuronate <-> D-Fructuronate in the cytosol. glucuronate isomerase (D-glucuronate) (EC 5.3.1.12), encoded by SEE10_RS31005 or WP_000190182.1.
- D-Mannonate + NAD+ <-> D-Fructuronate + H+ + NADH in the cytosol. Mannonate oxidoreductase (EC 1.1.1.57), encoded by (SEE10_RS45525 or SEE10_RS30190 or SEE10_RS31000 or WP_001181268.1) or (WP_000437138.1 or WP_000379526.1).
- D-Galacturonate <-> D-Tagaturonate in the cytosol. glucuronate isomerase (D-galacturonate) (EC 5.3.1.12), encoded by SEE10_RS31005 or WP_000190182.1.
- 3-keto-L-gulonate-6-phosphate + H+ -> CO2 + L-Xylulose 5-phosphate in the cytosol. 3-keto-L-gulonate 6-phosphate decarboxylase (EC 4.1.1.85), encoded by SEE10_RS26760.
- L-Ribulose 5-phosphate <-> L-Xylulose 5-phosphate in the cytosol. L-ribulose-5-phosphate 3-epimerase (EC 5.1.3.22, 5.-.-.-), encoded by 696865.3.353_38.peg or 696865.3.4245_38.peg or 696865.3.429_37.peg.
- D-Mannonate -> 2-Dehydro-3-deoxy-D-gluconate + H2O in the cytosol. D-mannonate hydrolyase (EC 4.2.1.8), encoded by WP_000815479.1 or SEE10_RS30995.
- ATP + D-ribulose 5-phosphate(2-) <-> ADP + H+ + D-Ribulose 1,5-bisphosphate in the cytosol. ATP:D-ribulose-5-phosphate 1-phosphotransferase (EC 2.7.1.19), encoded by WP_001274690.1 or SEE10_RS35170.
- L-Ribulose 5-phosphate <-> D-xylulose 5-phosphate(2-) in the cytosol. L-ribulose-phosphate 4-epimerase (EC 5.1.3.4), encoded by SEE10_RS29895 or WP_000893174.1 or WP_000888705.1 or WP_001170769.1.
- ATP + L-xylulose <-> ADP + H+ + L-Xylulose 1-phosphate in the cytosol. Rhamnulokinase (EC 2.7.1.5), encoded by WP_000143967.1 or SEE10_RS35960.
- UDPglucose <-> H2O + UDP-4-dehydro-6-deoxy-D-glucose in the cytosol. UDP-glucose 4,6-hydro-lyase (UDP-4-dehydro-6-deoxy-D-glucose-forming), encoded by SEE10_RS30995 or WP_000815479.1.
- H2O + 2 NAD+ + UDPglucose <-> 3 H+ + 2 NADH + UDP-D-glucuronate in the cytosol. UDPglucoseNAD+ oxidoreductase (EC 1.1.1.22), encoded by WP_000704825.1 or SEE10_RS46825.
- aldehydo-D-xylose <-> D-xylulose in the cytosol. xylose isomerase (EC 5.3.1.5), encoded by (WP_001840062.1 or SEE10_RS26945) or (SEE10_RS34340 or WP_000790036.1).
- 3-dehydro-L-gulonate + NADP+ <-> (4R,5S)-4,5,6-trihydroxy-2,3-dioxohexanoate + H+ + NADPH in the cytosol. 3-Dehydro-L-gulonate:NAD+ 2-oxidoreductase (EC 1.1.1.130), encoded by SEE10_RS40690 or SEE10_RS40690.
- (4R,5S)-4,5,6-trihydroxy-2,3-dioxohexanoate + H+ + NADH -> 3-dehydro-L-gulonate + NAD+ in the cytosol. 2,3 dioxo-L-gulonate reductase (EC 1.1.1.-), encoded by SEE10_RS40690 or SEE10_RS40690.

Genes: WP_001198739.1, SEE10_RS40690, SEE10_RS30605, SEE10_RS25270, SEE10_RS32620, SEE10_RS28695, WP_000151703.1, SEE10_RS29900, WP_001170622.1, SEE10_RS38210, SEE10_RS46850, SEE10_RS42150, SEE10_RS36080, SEE10_RS41065, SEE10_RS25265, WP_000602485.1, SEE10_RS37750, WP_000853982.1, WP_000125686.1, WP_000998685.1, WP_000560527.1, WP_000132082.1, SEE10_RS31005, WP_000190182.1, SEE10_RS26760, WP_000013564.1, SEE10_RS25050, WP_000009264.1, SEE10_RS41665, SEE10_RS45525, SEE10_RS30190, SEE10_RS31000, WP_001181268.1, WP_000437138.1, WP_000379526.1, WP_000815479.1, SEE10_RS30995, WP_001274690.1, SEE10_RS35170, 696865.3.353_38.peg, 696865.3.4245_38.peg, 696865.3.429_37.peg, SEE10_RS29895, WP_000893174.1, WP_000888705.1, WP_001170769.1, WP_000143967.1, SEE10_RS35960, WP_000704825.1, SEE10_RS46825, WP_001840062.1, SEE10_RS26945, SEE10_RS34340, WP_000790036.1